Cardiolipin Biosynthesis CL(18:4(6Z,9Z,12Z,15Z)/20:5(5Z,8Z,11Z,14Z,17Z)/18:2(9Z,12Z)/20:3(11Z,14Z,17Z)) (SMP0220322)

Organism: Homo sapiens
Category: Metabolite Pathway / Metabolic

Summary
Cardiolipin (CL) is an important component of the inner mitochondrial membrane where it constitutes about 20% of the total lipid composition. It is essential for the optimal function of numerous enzymes that are involved in mitochondrial energy metabolism (Wikipedia). Cardiolipin biosynthesis occurs mainly in the mitochondria, but there also exists an alternative synthesis route for CDP-diacylglycerol that takes place in the endoplasmic reticulum. This second route may supplement this pathway. All membrane-localized enzymes are coloured dark green in the image. First, dihydroxyacetone phosphate (or glycerone phosphate) from glycolysis is used by the cytosolic enzyme glycerol-3-phosphate dehydrogenase [NAD(+)] to synthesize sn-glycerol 3-phosphate. Second, the mitochondrial outer membrane enzyme glycerol-3-phosphate acyltransferase esterifies an acyl-group to the sn-1 position of sn-glycerol 3-phosphate to form 1-acyl-sn-glycerol 3-phosphate (lysophosphatidic acid or LPA). Third, the enzyme 1-acyl-sn-glycerol-3-phosphate acyltransferase converts LPA into phosphatidic acid (PA or 1,2-diacyl-sn-glycerol 3-phosphate) by esterifying an acyl-group to the sn-2 position of the glycerol backbone. PA is then transferred to the inner mitochondrial membrane to continue cardiolipin synthesis. Fourth, magnesium-dependent phosphatidate cytidylyltransferase catalyzes the conversion of PA into CDP-diacylglycerol. Fifth, CDP-diacylglycerol--glycerol-3-phosphate 3-phosphatidyltransferase synthesizes phosphatidylglycerophosphate (PGP). Sixth, phosphatidylglycerophosphatase and protein-tyrosine phosphatase dephosphorylates PGP to form phosphatidylglycerol (PG). Last, cardiolipin synthase catalyzes the synthesis of cardiolipin by transferring a phosphatidyl group from a second CDP-diacylglycerol to PG. It requires a divalent metal cation cofactor.

Proteins
Glycerol-3-phosphate dehydrogenase [NAD(+)], cytoplasmic (GPD1, P21695); 1-Acyl-sn-glycerol-3-phosphate acyltransferase epsilon (AGPAT5, Q9NUQ2); Phosphatidate cytidylyltransferase 2 (CDS2, O95674); CDP-diacylglycerol--glycerol-3-phosphate 3-phosphatidyltransferase, mitochondrial (PGS1, Q32NB8); Phosphatidylglycerophosphatase and protein-tyrosine phosphatase 1 (PTPMT1, Q8WUK0); Cardiolipin synthase (CRLS1, Q9UJA2); Glycerol-3-phosphate acyltransferase

Genes in the diagram
GPAM

Metabolites
Coenzyme A; Cytidine monophosphate; Cytidine triphosphate; Dihydroxyacetone phosphate; Eicosapentaenoyl-CoA; Glycerol 3-phosphate; Hydrogen Ion; LysoPA(18:4(6Z,9Z,12Z,15Z)/0:0); NAD; NADH; PA(18:4(6Z,9Z,12Z,15Z)/20:5(5Z,8Z,11Z,14Z,17Z)); PG(16:0/16:0); Phosphate; Pyrophosphate; Stearidonoyl-CoA; Water

Reactions among these elements
1. Dihydroxyacetone phosphate + NADH => Glycerol 3-phosphate + NAD; catalysed by Glycerol-3-phosphate dehydrogenase [NAD(+)], cytoplasmic (GPD1)
2. Stearidonoyl-CoA + Glycerol 3-phosphate => Coenzyme A + LysoPA(18:4(6Z,9Z,12Z,15Z)/0:0); catalysed by Glycerol-3-phosphate acyltransferase (GPAM)
3. LysoPA(18:4(6Z,9Z,12Z,15Z)/0:0) + Eicosapentaenoyl-CoA => Coenzyme A + PA(18:4(6Z,9Z,12Z,15Z)/20:5(5Z,8Z,11Z,14Z,17Z)); catalysed by 1-Acyl-sn-glycerol-3-phosphate acyltransferase epsilon

References
PMID 16678169, PMID 21173190, PMID 22409430, PMID 18238778, PMID 16460752, PMID 24549054, PMID 7772607, PMID 14702039, PMID 17974005